One subsystem of AGORA2 Escherichia coli KTE19, a genome-scale metabolic model of Escherichia coli KTE19, version 2.01: 4 reactions and 4 genes.

reaction | equation | compartment | EC | gene rule | PMID
NADH:hydroxylamine oxidoreductase | H2O + NAD+ + Ammonium <=> 2 H+ + Hydroxylamine + NADH | cytosol | - | WE5_RS22155 or WP_000458843.1 | -
nitric oxide dioxygenase | NADH + 2 Nitric oxide + 2 O2 => H+ + NAD+ + 2 Nitrate | cytosol | 1.14.12.17 | 1169338.3.2204_88.peg | -
nitric oxide dioxygenase | NADPH + 2 Nitric oxide + 2 O2 => H+ + NADP+ + 2 Nitrate | cytosol | 1.14.12.17 | 1169338.3.2204_88.peg | -
Ureidoglycolate hydrolase | H2O + 2 H+ + (-)-Ureidoglycolate => CO2 + glyoxylate + 2 Ammonium | cytosol | 3.5.3.19 | WE5_RS00770 | -

Subsystem: Nitrogen metabolism